Cholesterol metabolism in Pseudomonas fluorescens SS101
Subsystem of AGORA2 Pseudomonas fluorescens SS101, a genome-scale metabolic model of Pseudomonas fluorescens SS101, version 2.01. It holds 3 reactions and 2 genes.
Reactions are grouped by the subsystem they have in other AGORA2 strains.

- Dimethylallyl diphosphate + Isopentenyl diphosphate => Geranyl diphosphate + Diphosphate in the cytoplasm. Dimethylallyltranstransferase (EC 2.5.1.1), encoded by unknown genes and PFLSS101_RS03310 and unknown gene.
- Geranyl diphosphate + Isopentenyl diphosphate => Farnesyl diphosphate + Diphosphate in the cytoplasm. Geranyltranstransferase (EC 2.5.1.10), encoded by PFLSS101_RS03310 and unknown genes.
- Farnesyl diphosphate + Isopentenyl diphosphate => Diphosphate + trans,trans,cis-Geranylgeranyl diphosphate in the cytoplasm. Farnesyltranstransferase (Trans, Trans, Cis-Geranylgeranyl Diphosphate-Generating) (EC 2.5.1.-), encoded by PFLSS101_RS20110.